One subsystem of GCF_009876385.1 (pascalaldo/bigg_models_data), a genome-scale metabolic model of an organism or community that the file does not name: 15 reactions and 40 genes.
The model file names no subsystems; reactions are grouped by the subsystem or pathway that their identifiers have in BiGG, VMH, KEGG or MetaCyc, so a group may be only a fragment of its pathway.

1. Glucose 6-phosphate dehydrogenase, EC 1.1.1.363, 1.1.1.49
   D-Glucose 6-phosphate + NADP+ <-> 6-phospho-D-glucono-1,5-lactone + H+ + NADPH  (cytosol)
   Genes: CLOINNGCF_009876385_21570
   Rhea 15841, 15842; KEGG R00835; MetaNetX MNXR99907

2. 6-phosphogluconolactonase, EC 3.1.1.31
   6-phospho-D-glucono-1,5-lactone + H2O -> 6-Phospho-D-gluconate + H+  (cytosol)
   Genes: CLOINNGCF_009876385_04505 or CLOINNGCF_009876385_21580
   Rhea 12556, 12557; KEGG R02035; MetaNetX MNXR102539

3. 6-phosphogluconate dehydratase, EC 4.2.1.12
   6-Phospho-D-gluconate -> 2-Dehydro-3-deoxy-D-gluconate 6-phosphate + H2O  (cytosol)
   Genes: CLOINNGCF_009876385_16535
   Rhea 17277, 17278; KEGG R02036; MetaNetX MNXR97898

4. 2-dehydro-3-deoxy-phosphogluconate aldolase, EC 4.1.2.14, 4.1.2.55
   2-Dehydro-3-deoxy-D-gluconate 6-phosphate -> Glyceraldehyde 3-phosphate + Pyruvate  (cytosol)
   Genes: CLOINNGCF_009876385_02390 or CLOINNGCF_009876385_07930 or CLOINNGCF_009876385_08015 or CLOINNGCF_009876385_17465 or CLOINNGCF_009876385_22135
   Rhea 17089, 17090; KEGG R05605; MetaNetX MNXR97897

5. Transaldolase, EC 2.2.1.2
   Glyceraldehyde 3-phosphate + Sedoheptulose 7-phosphate <-> D-Erythrose 4-phosphate + D-Fructose 6-phosphate  (cytosol)
   Genes: CLOINNGCF_009876385_03980 or CLOINNGCF_009876385_05815 or CLOINNGCF_009876385_07645
   Rhea 17053, 17054; KEGG R01827; MetaNetX MNXR104715

6. Sedoheptulose 1,7-bisphosphate D-glyceraldehyde-3-phosphate-lyase, EC 4.1.2.13
   Sedoheptulose 1,7-bisphosphate <-> Dihydroxyacetone phosphate + D-Erythrose 4-phosphate  (cytosol)
   Genes: CLOINNGCF_009876385_00360 or CLOINNGCF_009876385_01720 or CLOINNGCF_009876385_01880 or CLOINNGCF_009876385_07975 or CLOINNGCF_009876385_13915 or CLOINNGCF_009876385_15665
   Rhea 30167, 30168; KEGG R01829; MetaNetX MNXR99461

7. Transketolase, EC 2.2.1.1
   D-Erythrose 4-phosphate + D-Xylulose 5-phosphate <-> D-Fructose 6-phosphate + Glyceraldehyde 3-phosphate  (cytosol)
   Genes: CLOINNGCF_009876385_06100 or CLOINNGCF_009876385_06105 or CLOINNGCF_009876385_11535 or CLOINNGCF_009876385_11540 or CLOINNGCF_009876385_20010 or (CLOINNGCF_009876385_20010 and CLOINNGCF_009876385_20015)
   Rhea 27626, 27627; KEGG R01830; MetaNetX MNXR104869

8. Transketolase, EC 2.2.1.1
   Alpha-D-Ribose 5-phosphate + D-Xylulose 5-phosphate <-> Glyceraldehyde 3-phosphate + Sedoheptulose 7-phosphate  (cytosol)
   Genes: CLOINNGCF_009876385_06100 or CLOINNGCF_009876385_06105 or CLOINNGCF_009876385_11535 or CLOINNGCF_009876385_20010 or (CLOINNGCF_009876385_20010 and CLOINNGCF_009876385_20015)
   MetaNetX MNXR104868

9. Phosphofructokinase (s7p), EC 2.7.1.11
   ATP + Sedoheptulose 7-phosphate -> ADP + H+ + Sedoheptulose 1,7-bisphosphate  (cytosol)
   Genes: CLOINNGCF_009876385_08795 or CLOINNGCF_009876385_15450
   Rhea 31443, 31444; KEGG R01843; MetaNetX MNXR102510

10. Phosphogluconate dehydrogenase, EC 1.1.1.351, 1.1.1.44
   6-Phospho-D-gluconate + NADP+ -> CO2 + NADPH + D-Ribulose 5-phosphate  (cytosol)
   Genes: CLOINNGCF_009876385_02420 or CLOINNGCF_009876385_21575
   Rhea 10116, 10117; KEGG R01528; MetaNetX MNXR100389

11. Ribulose 5-phosphate 3-epimerase, EC 5.1.3.1
   D-Ribulose 5-phosphate <-> D-Xylulose 5-phosphate  (cytosol)
   Genes: CLOINNGCF_009876385_02490 or CLOINNGCF_009876385_07125 or CLOINNGCF_009876385_08070 or CLOINNGCF_009876385_13860 or CLOINNGCF_009876385_14080
   Rhea 13677, 13678; KEGG R01529; MetaNetX MNXR104083

12. Ribose-5-phosphate isomerase, EC 5.3.1.6
   Alpha-D-Ribose 5-phosphate <-> D-Ribulose 5-phosphate  (cytosol)
   Genes: CLOINNGCF_009876385_10625 or CLOINNGCF_009876385_11390 or CLOINNGCF_009876385_11835 or CLOINNGCF_009876385_18355 or CLOINNGCF_009876385_21565
   MetaNetX MNXR104084

13. Glucose 6 phosphate isomerase, EC 5.1.3.15, 5.3.1.9
   D-Glucose 6-phosphate <-> Beta D glucose 6 phosphate  (cytosol)
   Genes: CLOINNGCF_009876385_07310
   MetaNetX MNXR99909

14. Beta-D-Glucose-6-phosphate NADP+ 1-oxoreductase, EC 1.1.1.363, 1.1.1.49
   Beta D glucose 6 phosphate + NADP+ -> 6-phospho-D-glucono-1,5-lactone + H+ + NADPH  (cytosol)
   Genes: CLOINNGCF_009876385_21570
   KEGG R02736; MetaNetX MNXR99903

15. PPM2_2
   2-deoxy-alpha-D-ribose 1-phosphate -> 2-Deoxy-D-ribose 5-phosphate + 2 H+  (cytosol)
   Genes: CLOINNGCF_009876385_17590

Subsystem: Pentose phosphate pathway